Flavonoid, isoflavonoid, and polyphenol metabolism in Helicobacter pylori Hp P 16
Subsystem of AGORA2 Helicobacter pylori Hp P 16, a genome-scale metabolic model of Helicobacter pylori Hp P 16, version 2.01. It holds 13 reactions and 8 genes.
Reactions are grouped by the subsystem they have in other AGORA2 strains.

- gamma-Coniceine + NADPH <=> Coniine + NADP+ in the cytoplasm. Gamma-Coniceine reductase, encoded by WP_001169318.1.
- Caffeoyl-CoA + Pelargonidin 3,5-di-beta-D-glucoside <=> CoA + H+ + Pelargonidin 3-glucoside 5-caffeoylglucoside in the cytoplasm. hydroxycinnamoyl-CoA:anthocyanidin 3,5-diglucoside 5-O-glucoside-6-O-hydroxycinnamoyltransferase, encoded by AYS05_RS03865.
- Caffeoyl-CoA + Delphinidin 3,5-diglucoside <=> CoA + Delphinidin 3-glucoside 5-caffoyl-glucoside + H+ in the cytoplasm. hydroxycinnamoyl-CoA:anthocyanidin 3,5-diglucoside 5-O-glucoside-6-O-hydroxycinnamoyltransferase, encoded by AYS05_RS03865.
- 4-coumaroyl-CoA(4-) + Pelargonidin 3,5-di-beta-D-glucoside <=> Pelargonidin 3-O-beta-D-glucoside 5-O-(6-coumaroyl-beta-D-glucoside) + CoA in the cytoplasm. hydroxycinnamoyl-CoA:anthocyanidin 3,5-diglucoside 5-O-glucoside-6-O-hydroxycinnamoyltransferase, encoded by AYS05_RS03865.
- 4-coumaroyl-CoA(4-) + Delphinidin 3,5-diglucoside <=> Delphinidin 3-O-beta-D-glucoside 5-O-(6-coumaroyl-beta-D-glucoside) + CoA in the cytoplasm. hydroxycinnamoyl-CoA:anthocyanidin 3,5-diglucoside 5-O-glucoside-6-O-hydroxycinnamoyltransferase, encoded by AYS05_RS03865.
- Caffeoyl-CoA + Cyanin <=> Cyanidin 3-glucoside 5-caffeoylglucoside + CoA + H+ in the cytoplasm. hydroxycinnamoyl-CoA:anthocyanidin 3,5-diglucoside 5-O-glucoside-6-O-hydroxycinnamoyltransferase, encoded by AYS05_RS03865.
- 4-coumaroyl-CoA(4-) + Cyanin <=> Cyanidin 3-O-beta-D-glucoside 5-O-(6-coumaroyl-beta-D-glucoside) + CoA in the cytoplasm. hydroxycinnamoyl-CoA:anthocyanidin 3,5-diglucoside 5-O-glucoside-6-O-hydroxycinnamoyltransferase, encoded by AYS05_RS03865.
- anthranilate + Malonyl-CoA <=> CoA + N-Malonylanthranilate in the cytoplasm. Malonyl-CoA:anthranilate N-malonyltransferase, encoded by AYS05_RS03590.
- 16-Methoxy-2,3-dihydro-3-hydroxytabersonine + S-Adenosyl-L-methionine <=> S-Adenosyl-L-homocysteine + Deacetoxyvindoline + H+ in the cytoplasm. S-adenosyl-L-methionine:16-methoxy-2,3-dihydro-3-hydroxytabersonine N-methyltransferase, encoded by WP_000062690.1 or AYS05_RS01790.
- S-Adenosyl-L-methionine + Apigenin <=> Acacetin + S-Adenosyl-L-homocysteine + H+ in the cytoplasm. S-Adenosyl-L-methionine:5,7,4-trihydroxyflavone 4-O-methyltransferase, encoded by AYS05_RS02470.
- NAD+ + (R)-Mandelate <=> Benzoylformate + H+ + NADH in the cytoplasm. (R)-mandelate:NAD+ 2-oxidoreductase, encoded by WP_000860946.1 or AYS05_RS05345.
- H2O + NAD+ + (R)-(+)-Citronellal <=> Citronellate + 2 H+ + NADH in the cytoplasm. (R)-(+)-Citronellal:NAD+ Oxidoreductase, encoded by WP_000860946.1 or AYS05_RS05345.
- H2O + NAD+ + (S)-3,7-Dimethyloct-6-enal <=> Citronellate + 2 H+ + NADH in the cytoplasm. (S)-(-)-Citronellal:NAD+ Oxidoreductase, encoded by AYS05_RS05345 or WP_000860946.1.